A KEGG organism pathway
Organism: Formosa sp. Hel1_33_131 (Prokaryotes > Bacteria > Bacteroidota > Formosa) (part 5 of 5)
Projected from a reference pathway through KEGG orthologs, so not all of it need apply to this organism.

## Further reactions
- CMP <=> Cytidine. dGTP + Cytidine <=> dGDP + CMP (R02091). Catalysed by uridine kinase: FORMB_01450.
- CMP <=> Cytidine. dCTP + Cytidine <=> dCDP + CMP (R02371). Catalysed by uridine kinase: FORMB_01450.
- CMP <=> Cytidine. dUTP + Cytidine <=> dUDP + CMP (R02372). Catalysed by uridine kinase: FORMB_01450.
- CDP <=> CMP. ATP + CMP <=> ADP + CDP (R00512, EC 2.7.4.25). Catalysed by CMP/dCMP kinase: FORMB_00940.
- dUMP <=> dCMP. dCMP + H2O <=> dUMP + Ammonia (R01663, EC 3.5.4.12). Catalysed by dCMP deaminase: FORMB_14370.
- L-Serine <=> L-Cysteine. L-Serine + Hydrogen sulfide <=> L-Cysteine + H2O (R00891, EC 4.2.1.22). Catalysed by cystathionine beta-synthase: FORMB_21180, FORMB_23090.
- L-Serine <=> 5,10-Methylenetetrahydromethanopterin. L-Serine + 5,6,7,8-Tetrahydromethanopterin <=> 5,10-Methylenetetrahydromethanopterin + Glycine + H2O (R09099, EC 2.1.2.1). Catalysed by glycine hydroxymethyltransferase: FORMB_26080.
- Chitin <=> N-Acetyl-D-glucosamine. Chitin + H2O <=> N-Acetyl-D-glucosamine + Chitin (R01206, EC 3.2.1.14). Catalysed by chitinase: FORMB_07300.
- Chitin <=> Chitobiose. Chitin + H2O <=> Chitobiose + Chitin (R02334, EC 3.2.1.14). Catalysed by chitinase: FORMB_07300.
- Chitobiose <=> N-Acetyl-D-glucosamine. Chitobiose + H2O <=> 2 N-Acetyl-D-glucosamine (R00022, EC 3.2.1.52). Catalysed by beta-N-acetylhexosaminidase: FORMB_22600.
- Uroporphyrinogen I <=> Coproporphyrinogen I. Uroporphyrinogen I <=> Coproporphyrinogen I + 4 CO2 (R04972, EC 4.1.1.37). Catalysed by uroporphyrinogen decarboxylase: FORMB_13690.
- Protoporphyrin <=> Magnesium protoporphyrin. ATP + Protoporphyrin + Magnesium cation + H2O <=> ADP + Orthophosphate + Magnesium protoporphyrin + 2 H+ (R03877, EC 6.6.1.1). Catalysed by magnesium chelatase subunit I: FORMB_05380.
- Heme <=> Heme O. Heme + H2O + trans,trans-Farnesyl diphosphate <=> Heme O + Diphosphate (R07411, EC 2.5.1.141). Catalysed by heme o synthase: FORMB_11010.
- Heme O <=> Heme A. Heme O + H2O + 2 Acceptor <=> Heme A + 2 Reduced acceptor (R07412, EC 1.17.99.9). Catalysed by heme a synthase: FORMB_02510.
- Hydroxyproline <=> L-1-Pyrroline-3-hydroxy-5-carboxylate. Hydroxyproline + NAD+ <=> L-1-Pyrroline-3-hydroxy-5-carboxylate + NADH + H+ (R03291, EC 1.5.1.2). Catalysed by pyrroline-5-carboxylate reductase: FORMB_03390.
- Hydroxyproline <=> L-1-Pyrroline-3-hydroxy-5-carboxylate. Hydroxyproline + NADP+ <=> L-1-Pyrroline-3-hydroxy-5-carboxylate + NADPH + H+ (R03293, EC 1.5.1.2). Catalysed by pyrroline-5-carboxylate reductase: FORMB_03390.
- alpha-D-Ribose 1-phosphate <=> D-Ribose 5-phosphate (R01057, EC 5.4.2.2). Catalysed by phosphoglucomutase: FORMB_23780.
- UMP <=> UTP. UTP + H2O <=> UMP + Diphosphate (R00662, EC 3.6.1.-). Catalysed by nucleoside triphosphate pyrophosphatase: FORMB_01190.
- UMP <=> Uridine. UMP + H2O <=> Uridine + Orthophosphate (R00963, EC 3.1.3.5). Catalysed by 5'-nucleotidase: FORMB_21530; 5'/3'-nucleotidase: FORMB_20440.
- UMP <=> Uracil. UMP + Diphosphate <=> Uracil + 5-Phospho-alpha-D-ribose 1-diphosphate (R00966, EC 2.4.2.9). Catalysed by pyrimidine operon attenuation protein / uracil phosphoribosyltransferase: FORMB_00570, FORMB_04650.
- UMP <=> Uridine. UTP + Uridine <=> UDP + UMP (R00967). Catalysed by uridine kinase: FORMB_01450.
- UMP <=> Uridine. GTP + Uridine <=> GDP + UMP (R00968, EC 2.7.1.48). Catalysed by uridine kinase: FORMB_01450.
- UMP <=> Uridine. ITP + Uridine <=> IDP + UMP (R00970). Catalysed by uridine kinase: FORMB_01450.
- UMP <=> Uridine. dGTP + Uridine <=> dGDP + UMP (R01880). Catalysed by uridine kinase: FORMB_01450.
- UMP <=> Uridine. dTTP + Uridine <=> dTDP + UMP (R02097). Catalysed by uridine kinase: FORMB_01450.
- UMP <=> Uridine. dCTP + Uridine <=> dCDP + UMP (R02327). Catalysed by uridine kinase: FORMB_01450.
- UMP <=> Uridine. dUTP + Uridine <=> dUDP + UMP (R02332). Catalysed by uridine kinase: FORMB_01450.
- Thiamin diphosphate <=> Thiamin monophosphate. Thiamin diphosphate + H2O <=> Thiamin monophosphate + Orthophosphate (R00615, EC 3.6.1.-). Catalysed by ribosome biogenesis GTPase / thiamine phosphate phosphatase: FORMB_09720.
- Thiamin diphosphate <=> Thiamin triphosphate. Thiamin diphosphate + ADP <=> Thiamin triphosphate + AMP (R11319, EC 2.7.4.3). Catalysed by adenylate kinase: FORMB_07600.
- 2-Polyprenyl-6-methoxy-1,4-benzoquinone <=> 2-Polyprenyl-3-methyl-6-methoxy-1,4-benzoquinone. 2-Polyprenyl-6-methoxy-1,4-benzoquinone + S-Adenosyl-L-methionine <=> 2-Polyprenyl-3-methyl-6-methoxy-1,4-benzoquinone + S-Adenosyl-L-homocysteine (R08774). Catalysed by demethylmenaquinone methyltransferase / 2-methoxy-6-polyprenyl-1,4-benzoquinol methylase: ubiE.
- meso-2,6-Diaminoheptanedioate <=> UDP-N-acetylmuramoyl-L-alanyl-gamma-D-glutamyl-meso-2,6-diaminopimelate. ATP + UDP-N-acetylmuramoyl-L-alanyl-D-glutamate + meso-2,6-Diaminoheptanedioate <=> ADP + Orthophosphate + UDP-N-acetylmuramoyl-L-alanyl-gamma-D-glutamyl-meso-2,6-diaminopimelate (R02788, EC 6.3.2.13). Catalysed by UDP-N-acetylmuramoyl-L-alanyl-D-glutamate--2,6-diaminopimelate ligase: FORMB_06810.
- UDP-N-acetylmuramoyl-L-alanyl-gamma-D-glutamyl-meso-2,6-diaminopimelate <=> UDP-N-acetylmuramoyl-L-alanyl-D-glutamyl-6-carboxy-L-lysyl-D-alanyl-D-alanine. ATP + UDP-N-acetylmuramoyl-L-alanyl-gamma-D-glutamyl-meso-2,6-diaminopimelate + D-Alanyl-D-alanine <=> ADP + Orthophosphate + UDP-N-acetylmuramoyl-L-alanyl-D-glutamyl-6-carboxy-L-lysyl-D-alanyl-D-alanine (R04617, EC 6.3.2.10). Catalysed by UDP-N-acetylmuramoyl-tripeptide--D-alanyl-D-alanine ligase: FORMB_18140.
- UDP-N-acetylmuramoyl-L-alanyl-D-glutamyl-6-carboxy-L-lysyl-D-alanyl-D-alanine <=> Undecaprenyl-diphospho-N-acetylmuramoyl-L-alanyl-D-glutamyl-meso-2,6-diaminopimeloyl-D-alanyl-D-alanine. UDP-N-acetylmuramoyl-L-alanyl-D-glutamyl-6-carboxy-L-lysyl-D-alanyl-D-alanine + di-trans,poly-cis-Undecaprenyl phosphate <=> UMP + Undecaprenyl-diphospho-N-acetylmuramoyl-L-alanyl-D-glutamyl-meso-2,6-diaminopimeloyl-D-alanyl-D-alanine (R05630, EC 2.7.8.13). Catalysed by phospho-N-acetylmuramoyl-pentapeptide-transferase: FORMB_06800.
- Undecaprenyl-diphospho-N-acetylmuramoyl-L-alanyl-D-glutamyl-meso-2,6-diaminopimeloyl-D-alanyl-D-alanine <=> Undecaprenyl-diphospho-N-acetylmuramoyl-(N-acetylglucosamine)-L-alanyl-D-glutamyl-meso-2,6-diaminopimeloyl-D-alanyl-D-alanine. Undecaprenyl-diphospho-N-acetylmuramoyl-L-alanyl-D-glutamyl-meso-2,6-diaminopimeloyl-D-alanyl-D-alanine + UDP-N-acetyl-alpha-D-glucosamine <=> Undecaprenyl-diphospho-N-acetylmuramoyl-(N-acetylglucosamine)-L-alanyl-D-glutamyl-meso-2,6-diaminopimeloyl-D-alanyl-D-alanine + UDP (R05032, EC 2.4.1.227). Catalysed by UDP-N-acetylglucosamine--N-acetylmuramyl-(pentapeptide) pyrophosphoryl-undecaprenol N-acetylglucosamine transferase: FORMB_06770.
- Cellobiose <=> D-Glucose. Cellobiose + H2O <=> 2 D-Glucose (R00306, EC 3.2.1.21). Catalysed by beta-glucosidase: FORMB_10040.
- Cellodextrin <=> Cellobiose. Cellodextrin + (n-2) H2O <=> (n-2) D-Glucose + Cellobiose (R02887, EC 3.2.1.21). Catalysed by beta-glucosidase: FORMB_10040.
- 1,3-beta-D-Glucan <=> D-Glucose. 1,3-beta-D-Glucan + H2O <=> D-Glucose + 1,3-beta-D-Glucan (R00308, EC 3.2.1.58). Catalysed by glucan 1,3-beta-glucosidase: FORMB_24750.
- beta-D-Glucoside <=> D-Glucose. beta-D-Glucoside + H2O <=> D-Glucose + ROH (R03527, EC 3.2.1.21). Catalysed by beta-glucosidase: FORMB_10040.
- D-Glucuronolactone <=> D-Glucarate. D-Glucuronolactone + NAD+ + 2 H2O <=> D-Glucarate + NADH + H+ (R02957, EC 1.2.1.3). Catalysed by aldehyde dehydrogenase (NAD+): FORMB_24770.
- O-Succinyl-L-homoserine <=> L-Homocysteine. O-Succinyl-L-homoserine + Hydrogen sulfide <=> L-Homocysteine + Succinate (R01288, EC 2.5.1.-). Catalysed by O-succinylhomoserine sulfhydrylase: FORMB_15950.
- Indole-3-acetaldehyde <=> Indole-3-acetate. Indole-3-acetaldehyde + NAD+ + H2O <=> Indole-3-acetate + NADH + H+ (R02678, EC 1.2.1.3). Catalysed by aldehyde dehydrogenase (NAD+): FORMB_24770.
- L-Formylkynurenine <=> Formylanthranilate. L-Formylkynurenine + H2O <=> Formylanthranilate + L-Alanine (R03936, EC 3.7.1.3). Catalysed by kynureninase: FORMB_05890.
- Anthranilate <=> L-Kynurenine. L-Kynurenine + H2O <=> Anthranilate + L-Alanine (R00987, EC 3.7.1.3). Catalysed by kynureninase: FORMB_05890.
- 3-Hydroxyanthranilate <=> Cinnavalininate. 2 3-Hydroxyanthranilate + 4 Oxygen <=> Cinnavalininate + 2 Superoxide + 2 Hydrogen peroxide + 2 H+ (R02670, EC 1.11.1.21). Catalysed by catalase-peroxidase: FORMB_22540.
- Nicotinate D-ribonucleotide <=> Nicotinate D-ribonucleoside. Nicotinate D-ribonucleotide + H2O <=> Nicotinate D-ribonucleoside + Orthophosphate (R03346, EC 3.1.3.5). Catalysed by 5'-nucleotidase: FORMB_21530; 5'/3'-nucleotidase: FORMB_20440.
- Nicotinate D-ribonucleoside <=> Nicotinate. Nicotinate D-ribonucleoside + Orthophosphate <=> Nicotinate + alpha-D-Ribose 1-phosphate + H+ (R02295, EC 2.4.2.1). Catalysed by purine-nucleoside phosphorylase: FORMB_08500.
- NAD+ <=> NADP+. ATP + NAD+ <=> ADP + NADP+ (R00104, EC 2.7.1.23). Catalysed by NAD+ kinase: FORMB_10440.
- dGDP <=> dGTP. dGTP + Pyruvate <=> dGDP + Phosphoenolpyruvate (R01858, EC 2.7.1.40). Catalysed by pyruvate kinase: FORMB_11840.
- dGDP <=> dGMP. ATP + dGMP <=> ADP + dGDP (R02090, EC 2.7.4.8). Catalysed by guanylate kinase: FORMB_11270.
- dCDP <=> dCMP. ATP + dCMP <=> ADP + dCDP (R01665, EC 2.7.4.25). Catalysed by CMP/dCMP kinase: FORMB_00940.
- Links Enzyme N6-(lipoyl)lysine + 4-Methyl-2-oxopentanoate and [Dihydrolipoyllysine-residue (2-methylpropanoyl)transferase] S-(3-methylbutanoyl)dihydrolipoyllysine. 4-Methyl-2-oxopentanoate + Enzyme N6-(lipoyl)lysine <=> [Dihydrolipoyllysine-residue (2-methylpropanoyl)transferase] S-(3-methylbutanoyl)dihydrolipoyllysine + CO2 (R01702, EC 1.2.4.4). Catalysed by 2-oxoisovalerate dehydrogenase E1 component: FORMB_22840.
- L-Alanine <=> Pyruvate. L-Alanine + NAD+ + H2O <=> Pyruvate + Ammonia + NADH + H+ (R00396, EC 1.4.1.1). Catalysed by alanine dehydrogenase: FORMB_00330.
- L-Alanine <=> D-Alanine (R00401, EC 5.1.1.1). Catalysed by alanine racemase: FORMB_12360.
- Indole <=> L-Tryptophan. L-Serine + Indole <=> L-Tryptophan + H2O (R00674, EC 4.2.1.20). Catalysed by tryptophan synthase alpha chain: FORMB_05280; tryptophan synthase beta chain: FORMB_05270.
- Pyridoxal phosphate <=> Pyridoxamine phosphate. Pyridoxamine phosphate + H2O + Oxygen <=> Pyridoxal phosphate + Ammonia + Hydrogen peroxide (R00277, EC 1.4.3.5). Catalysed by pyridoxamine 5'-phosphate oxidase: FORMB_25880.
- Thymidine <=> dTMP. ATP + Thymidine <=> ADP + dTMP (R01567, EC 2.7.1.21). Catalysed by thymidine kinase: FORMB_12350.
- dTTP <=> dTMP. dTTP + H2O <=> dTMP + Diphosphate (R11323, EC 3.6.1.-). Catalysed by nucleoside triphosphate pyrophosphatase: FORMB_01190.
- Thymidine <=> dTMP. dTMP + H2O <=> Thymidine + Orthophosphate (R01569, EC 3.1.3.5). Catalysed by 5'-nucleotidase: FORMB_21530; 5'/3'-nucleotidase: FORMB_20440.
- 7,8-Diaminononanoate <=> 8-Amino-7-(carboxyamino)nonanoate. 7,8-Diaminononanoate + CO2 <=> 8-Amino-7-(carboxyamino)nonanoate (R12933, EC 6.3.3.3). Catalysed by dethiobiotin synthetase: FORMB_23030.
- 3-Hydroxypimeloyl-CoA <=> 3-Oxopimeloyl-CoA. 3-Hydroxypimeloyl-CoA + NAD+ <=> 3-Oxopimeloyl-CoA + NADH + H+ (R05305, EC 1.1.1.35). Catalysed by 3-hydroxyacyl-CoA dehydrogenase: FORMB_23690.
- 3-Oxopimeloyl-CoA <=> Glutaryl-CoA. 3-Oxopimeloyl-CoA + CoA <=> Glutaryl-CoA + Acetyl-CoA (R05586, EC 2.3.1.16). Catalysed by acetyl-CoA acyltransferase: FORMB_23670.
- Biotin <=> Biotinyl-5'-AMP. ATP + Biotin <=> Diphosphate + Biotinyl-5'-AMP (R01074, EC 6.3.4.15). Catalysed by BirA family transcriptional regulator, biotin operon repressor / biotin---[acetyl-CoA-carboxylase] ligase: FORMB_05660.
- Biotinyl-5'-AMP <=> Holo-[carboxylase]. Biotinyl-5'-AMP + Apo-[carboxylase] <=> AMP + Holo-[carboxylase] (R05145, EC 6.3.4.15). Catalysed by BirA family transcriptional regulator, biotin operon repressor / biotin---[acetyl-CoA-carboxylase] ligase: FORMB_05660.
- HCO3- <=> CO2. HCO3- + H+ <=> CO2 + H2O (R10092, EC 4.2.1.1). Catalysed by carbonic anhydrase: FORMB_05460.
- Tetrahydrobiopterin <=> 4a-Hydroxytetrahydrobiopterin. L-Phenylalanine + Tetrahydrobiopterin + Oxygen <=> L-Tyrosine + 4a-Hydroxytetrahydrobiopterin (R07211, EC 1.14.16.1). Catalysed by phenylalanine-4-hydroxylase: FORMB_00690.
- Tetrahydrobiopterin <=> 7,8-Dihydrobiopterin. Tetrahydrobiopterin + NADP+ <=> 7,8-Dihydrobiopterin + NADPH + H+ (R11765, EC 1.5.1.3). Catalysed by dihydrofolate reductase: FORMB_09990.
- Naringenin <=> Naringenin 7-O-beta-D-glucoside. Naringenin 7-O-beta-D-glucoside + H2O <=> Naringenin + beta-D-Glucose (R13081, EC 3.2.1.21). Catalysed by beta-glucosidase: FORMB_10040.
- (S)-4-Hydroxymandelonitrile <=> Dhurrin. Dhurrin + H2O <=> (S)-4-Hydroxymandelonitrile + beta-D-Glucose (R10035, EC 3.2.1.21). Catalysed by beta-glucosidase: FORMB_10040.
- N-Acylsphingosine <=> Glucosylceramide. Glucosylceramide + H2O <=> D-Glucose + N-Acylsphingosine (R01498, EC 3.2.1.45). Catalysed by glucosylceramidase: FORMB_24730.
- Propanoate <=> Propanoyl-CoA. ATP + Propanoate + CoA <=> AMP + Diphosphate + Propanoyl-CoA (R00925, EC 6.2.1.1). Catalysed by acetyl-CoA synthetase: FORMB_26710.
- D-Tagatose 6-phosphate <=> D-Tagatose 1,6-bisphosphate. D-Tagatose 6-phosphate + ATP <=> D-Tagatose 1,6-bisphosphate + ADP (R03236, EC 2.7.1.11). Catalysed by 6-phosphofructokinase 1: FORMB_22370.
- D-Tagatose 6-phosphate <=> D-Tagatose 1,6-bisphosphate. CTP + D-Tagatose 6-phosphate <=> CDP + D-Tagatose 1,6-bisphosphate (R03237, EC 2.7.1.11). Catalysed by 6-phosphofructokinase 1: FORMB_22370.
- D-Tagatose 6-phosphate <=> D-Tagatose 1,6-bisphosphate. UTP + D-Tagatose 6-phosphate <=> UDP + D-Tagatose 1,6-bisphosphate (R03238, EC 2.7.1.11). Catalysed by 6-phosphofructokinase 1: FORMB_22370.
- D-Tagatose 6-phosphate <=> D-Tagatose 1,6-bisphosphate. ITP + D-Tagatose 6-phosphate <=> IDP + D-Tagatose 1,6-bisphosphate (R03239, EC 2.7.1.11). Catalysed by 6-phosphofructokinase 1: FORMB_22370.
- 4-Aminobutyraldehyde <=> 4-Aminobutanoate. 4-Aminobutyraldehyde + NADP+ + H2O <=> 4-Aminobutanoate + NADPH + H+ (R01986, EC 1.2.1.3). Catalysed by aldehyde dehydrogenase (NAD+): FORMB_24770.
- 4-Aminobutyraldehyde <=> 4-Aminobutanoate. 4-Aminobutyraldehyde + NAD+ + H2O <=> 4-Aminobutanoate + NADH + H+ (R02549, EC 1.2.1.3). Catalysed by aldehyde dehydrogenase (NAD+): FORMB_24770.
- Putrescine <=> N-Acetylputrescine. Acetyl-CoA + Putrescine <=> CoA + N-Acetylputrescine (R01154, EC 2.3.1.57). Catalysed by diamine N-acetyltransferase: FORMB_04110.
- N1-(3-Aminopropyl)agmatine <=> Spermidine. N1-(3-Aminopropyl)agmatine + H2O <=> Spermidine + Urea (R10347, EC 3.5.3.24). Catalysed by N1-aminopropylagmatine ureohydrolase: FORMB_26360.
- L-Glutamate 5-semialdehyde <=> L-Glutamate. L-Glutamate 5-semialdehyde + NAD+ + H2O <=> L-Glutamate + NADH + H+ (R00245, EC 1.2.1.88). Catalysed by 1-pyrroline-5-carboxylate dehydrogenase: FORMB_06220.
- 3'-Phosphoadenylyl sulfate <=> Adenylyl sulfate. 3'-Phosphoadenylyl sulfate + H2O <=> Adenylyl sulfate + Orthophosphate (R00508, EC 3.1.3.7). Catalysed by bifunctional oligoribonuclease and PAP phosphatase NrnA: FORMB_01680.
- sn-Glycerol 3-phosphate <=> Glycerone phosphate. sn-Glycerol 3-phosphate + NAD+ <=> Glycerone phosphate + NADH + H+ (R00842, EC 1.1.1.94). Catalysed by glycerol-3-phosphate dehydrogenase (NAD(P)+): FORMB_12330.
- sn-Glycerol 3-phosphate <=> Glycerone phosphate. sn-Glycerol 3-phosphate + NADP+ <=> Glycerone phosphate + NADPH + H+ (R00844, EC 1.1.1.94). Catalysed by glycerol-3-phosphate dehydrogenase (NAD(P)+): FORMB_12330.
- N-Acetyl-D-glucosamine 6-phosphate <=> N-Acetylmuramic acid 6-phosphate. (R)-Lactate + N-Acetyl-D-glucosamine 6-phosphate <=> N-Acetylmuramic acid 6-phosphate + H2O (R08555, EC 4.2.1.126). Catalysed by N-acetylmuramic acid 6-phosphate etherase: FORMB_04200.
- 1-Aminocyclopropane-1-carboxylate <=> 2-Oxobutanoate. 1-Aminocyclopropane-1-carboxylate + H2O <=> 2-Oxobutanoate + Ammonia (R00997, EC 3.5.99.7). Catalysed by 1-aminocyclopropane-1-carboxylate deaminase: FORMB_20500.
- D-Glucose 6-phosphate <=> D-Fructose 6-phosphate (R00771, EC 5.3.1.9). Catalysed by glucose-6-phosphate isomerase: FORMB_15410.
- Glutathione <=> Cys-Gly. Glutathione + H2O <=> Cys-Gly + L-Glutamate (R00494, EC 3.4.19.13). Catalysed by gamma-glutamyltranspeptidase / glutathione hydrolase: FORMB_15100.
- Cys-Gly <=> Glycine + L-Cysteine. Cys-Gly + H2O <=> L-Cysteine + Glycine (R00899, EC 3.4.13.-). Catalysed by dipeptidase D: FORMB_01710.
- Glutathione <=> (5-L-Glutamyl)-L-amino acid. Glutathione + L-Amino acid <=> Cys-Gly + (5-L-Glutamyl)-L-amino acid (R01262, EC 2.3.2.2). Catalysed by gamma-glutamyltranspeptidase / glutathione hydrolase: FORMB_15100.
- R-S-Glutathione <=> R-S-Cysteinylglycine. R-S-Glutathione + H2O <=> R-S-Cysteinylglycine + L-Glutamate (R03916, EC 2.3.2.2). Catalysed by gamma-glutamyltranspeptidase / glutathione hydrolase: FORMB_15100.
- R-S-Cysteinylglycine <=> S-Substituted L-cysteine. R-S-Cysteinylglycine + H2O <=> S-Substituted L-cysteine + Glycine (R04951, EC 3.4.13.-). Catalysed by dipeptidase D: FORMB_01710.
- Glutathione disulfide <=> Glutathione. Hydrogen peroxide + 2 Glutathione <=> Glutathione disulfide + 2 H2O (R00274, EC 1.11.1.9). Catalysed by glutathione peroxidase: FORMB_24560.
- Nitroalkane <=> Nitrite. Ethylnitronate + Oxygen + Reduced FMN <=> Acetaldehyde + Nitrite + FMN + H2O (R00025, EC 1.13.12.16). Catalysed by nitronate monooxygenase: FORMB_03490.
- Peptide <=> L-Proline. Peptide + H2O <=> L-Proline + Peptide (R00135, EC 3.4.11.5). Catalysed by proline iminopeptidase: FORMB_26700.
- L-Asparagine <=> L-Aspartate. L-Asparagine + H2O <=> L-Aspartate + Ammonia (R00485, EC 3.5.1.1). Catalysed by L-asparaginase: FORMB_15220.
- ITP <=> IMP. ITP + H2O <=> IMP + Diphosphate (R00720, EC 3.6.1.66). Catalysed by XTP/dITP diphosphohydrolase: FORMB_24130.
- ITP <=> IDP. ATP + IDP <=> ADP + ITP (R00722, EC 2.7.4.6). Catalysed by nucleoside-diphosphate kinase: FORMB_01670.
- Dolichyl phosphate D-mannose <=> GDP-mannose + Dolichyl phosphate. GDP-mannose + Dolichyl phosphate <=> GDP + Dolichyl phosphate D-mannose (R01009, EC 2.4.1.83). Catalysed by dolichol-phosphate mannosyltransferase: FORMB_19460.
- O-Acetyl-L-homoserine <=> L-Homocysteine. O-Acetyl-L-homoserine + Hydrogen sulfide <=> L-Homocysteine + Acetate (R01287, EC 2.5.1.49). Catalysed by O-acetylhomoserine (thiol)-lyase: FORMB_15930.
- Acyl-[acyl-carrier protein] <=> trans-2,3-Dehydroacyl-[acyl-carrier protein]. Acyl-[acyl-carrier protein] + NADP+ <=> trans-2,3-Dehydroacyl-[acyl-carrier protein] + NADPH + H+ (R01404, EC 1.3.1.10). Catalysed by enoyl-[acyl-carrier protein] reductase I: FORMB_21620.
- Cob(I)alamin <=> Cobamide coenzyme. ATP + Cob(I)alamin <=> Triphosphate + Cobamide coenzyme (R01492, EC 2.5.1.17). Catalysed by cob(I)alamin adenosyltransferase: FORMB_02150.
- Deoxycytidine <=> dCMP. dCMP + H2O <=> Deoxycytidine + Orthophosphate (R01664, EC 3.1.3.5). Catalysed by 5'-nucleotidase: FORMB_21530; 5'/3'-nucleotidase: FORMB_20440.
- Deoxycytidine <=> dCMP. ATP + Deoxycytidine <=> ADP + dCMP (R01666, EC 2.7.1.74). Catalysed by deoxyadenosine/deoxycytidine kinase: FORMB_09900.
- Pyridoxal <=> Pyridoxamine. Pyridoxamine + H2O + Oxygen <=> Pyridoxal + Ammonia + Hydrogen peroxide (R01710, EC 1.4.3.5). Catalysed by pyridoxamine 5'-phosphate oxidase: FORMB_25880.
- Pyridoxal <=> Pyridoxine. Pyridoxine + Oxygen <=> Pyridoxal + Hydrogen peroxide (R01711, EC 1.4.3.5). Catalysed by pyridoxamine 5'-phosphate oxidase: FORMB_25880.
- (R)-S-Lactoylglutathione <=> (R)-Lactate. (R)-S-Lactoylglutathione + H2O <=> Glutathione + (R)-Lactate (R01736, EC 3.1.2.6). Catalysed by hydroxyacylglutathione hydrolase: FORMB_17440, FORMB_18640.
- O-Acetyl-L-homoserine <=> L-Homocysteine. O-Acetyl-L-homoserine + Thiosulfate + Thioredoxin + H+ <=> L-Homocysteine + Sulfite + Thioredoxin disulfide + Acetate (R02026). Catalysed by O-acetylhomoserine (thiol)-lyase: FORMB_15930.
- Imidazole-4-acetaldehyde <=> Imidazole-4-acetate. Imidazole-4-acetaldehyde + NAD+ + H2O <=> Imidazole-4-acetate + NADH + H+ (R04065, EC 1.2.1.3). Catalysed by aldehyde dehydrogenase (NAD+): FORMB_24770.
- Nicotinamide-beta-riboside <=> Nicotinamide. Nicotinamide-beta-riboside + Orthophosphate <=> Nicotinamide + alpha-D-Ribose 1-phosphate (R02294, EC 2.4.2.1). Catalysed by purine-nucleoside phosphorylase: FORMB_08500.
- Nicotinamide-beta-riboside <=> Nicotinamide D-ribonucleotide. Nicotinamide D-ribonucleotide + H2O <=> Nicotinamide-beta-riboside + Orthophosphate (R02323, EC 3.1.3.5). Catalysed by 5'-nucleotidase: FORMB_21530; 5'/3'-nucleotidase: FORMB_20440.
- Nicotinamide D-ribonucleotide <=> NAD+. ATP + Nicotinamide D-ribonucleotide <=> Diphosphate + NAD+ (R00137, EC 2.7.7.18). Catalysed by nicotinate-nucleotide adenylyltransferase: FORMB_11280.
- Deoxycytidine <=> Deoxyuridine. Deoxycytidine + H2O <=> Deoxyuridine + Ammonia (R02485, EC 3.5.4.5). Catalysed by cytidine deaminase: FORMB_18100.
- Deoxyuridine <=> dUMP. ATP + Deoxyuridine <=> ADP + dUMP (R02099, EC 2.7.1.21). Catalysed by thymidine kinase: FORMB_12350.
- Deoxyuridine <=> dUMP. dUMP + H2O <=> Deoxyuridine + Orthophosphate (R02102, EC 3.1.3.5). Catalysed by 5'-nucleotidase: FORMB_21530; 5'/3'-nucleotidase: FORMB_20440.
- Deoxyuridine <=> Uracil. Deoxyuridine + Orthophosphate <=> Uracil + 2-Deoxy-D-ribose 1-phosphate (R02484, EC 2.4.2.3, 2.4.2.1). Catalysed by uridine phosphorylase: FORMB_22810; purine-nucleoside phosphorylase: FORMB_08500.
- beta-D-Fructose 6-phosphate <=> alpha-D-Glucose 6-phosphate. alpha-D-Glucose 6-phosphate <=> beta-D-Fructose 6-phosphate (R02740, EC 5.3.1.9). Catalysed by glucose-6-phosphate isomerase: FORMB_15410.
- 3-Oxoacyl-[acyl-carrier protein] <=> (3R)-3-Hydroxyacyl-[acyl-carrier protein]. (3R)-3-Hydroxyacyl-[acyl-carrier protein] + NADP+ <=> 3-Oxoacyl-[acyl-carrier protein] + NADPH + H+ (R02767, EC 1.1.1.100). Catalysed by 3-oxoacyl-[acyl-carrier protein] reductase: FORMB_05930, FORMB_24570, FORMB_26160.
- (3R)-3-Hydroxyacyl-[acyl-carrier protein] <=> trans-2,3-Dehydroacyl-[acyl-carrier protein]. (3R)-3-Hydroxyacyl-[acyl-carrier protein] <=> trans-2,3-Dehydroacyl-[acyl-carrier protein] + H2O (R10208, EC 4.2.1.59). Catalysed by UDP-3-O-[3-hydroxymyristoyl] N-acetylglucosamine deacetylase / 3-hydroxyacyl-[acyl-carrier-protein] dehydratase: FORMB_00280.
- UDP-N-acetylmuramoyl-L-alanine <=> UDP-N-acetylmuramoyl-L-alanyl-D-glutamate. ATP + UDP-N-acetylmuramoyl-L-alanine + D-Glutamate <=> ADP + Orthophosphate + UDP-N-acetylmuramoyl-L-alanyl-D-glutamate (R02783, EC 6.3.2.9). Catalysed by UDP-N-acetylmuramoylalanine--D-glutamate ligase: FORMB_06790.
- UDP-N-acetylmuramoyl-L-alanyl-gamma-D-glutamyl-L-lysine <=> UDPMurNAc(oyl-L-Ala-D-gamma-Glu-L-Lys-D-Ala-D-Ala). ATP + UDP-N-acetylmuramoyl-L-alanyl-gamma-D-glutamyl-L-lysine + D-Alanyl-D-alanine <=> ADP + Orthophosphate + UDPMurNAc(oyl-L-Ala-D-gamma-Glu-L-Lys-D-Ala-D-Ala) (R04573, EC 6.3.2.10). Catalysed by UDP-N-acetylmuramoyl-tripeptide--D-alanyl-D-alanine ligase: FORMB_18140.
- UDPMurNAc(oyl-L-Ala-D-gamma-Glu-L-Lys-D-Ala-D-Ala) <=> MurAc(oyl-L-Ala-D-gamma-Glu-L-Lys-D-Ala-D-Ala)-diphospho-undecaprenol. UDPMurNAc(oyl-L-Ala-D-gamma-Glu-L-Lys-D-Ala-D-Ala) + di-trans,poly-cis-Undecaprenyl phosphate <=> UMP + MurAc(oyl-L-Ala-D-gamma-Glu-L-Lys-D-Ala-D-Ala)-diphospho-undecaprenol (R05629, EC 2.7.8.13). Catalysed by phospho-N-acetylmuramoyl-pentapeptide-transferase: FORMB_06800.
- MurAc(oyl-L-Ala-D-gamma-Glu-L-Lys-D-Ala-D-Ala)-diphospho-undecaprenol <=> Undecaprenyl-diphospho-N-acetylmuramoyl-(N-acetylglucosamine)-L-alanyl-gamma-D-glutamyl-L-lysyl-D-alanyl-D-alanine. MurAc(oyl-L-Ala-D-gamma-Glu-L-Lys-D-Ala-D-Ala)-diphospho-undecaprenol + UDP-N-acetyl-alpha-D-glucosamine <=> Undecaprenyl-diphospho-N-acetylmuramoyl-(N-acetylglucosamine)-L-alanyl-gamma-D-glutamyl-L-lysyl-D-alanyl-D-alanine + UDP (R05662, EC 2.4.1.227). Catalysed by UDP-N-acetylglucosamine--N-acetylmuramyl-(pentapeptide) pyrophosphoryl-undecaprenol N-acetylglucosamine transferase: FORMB_06770.
- XTP <=> Xanthosine 5'-phosphate. XTP + H2O <=> Xanthosine 5'-phosphate + Diphosphate (R02720, EC 3.6.1.66). Catalysed by XTP/dITP diphosphohydrolase: FORMB_24130.
- Pantetheine <=> Pantetheine 4'-phosphate. ATP + Pantetheine <=> ADP + Pantetheine 4'-phosphate (R02971, EC 2.7.1.33). Catalysed by type III pantothenate kinase: FORMB_20220.
- UDP-N-acetylmuramoyl-L-alanine <=> UDP-N-acetylmuramate. ATP + UDP-N-acetylmuramate + L-Alanine <=> ADP + Orthophosphate + UDP-N-acetylmuramoyl-L-alanine (R03193, EC 6.3.2.8). Catalysed by UDP-N-acetylmuramate--alanine ligase: FORMB_06760.
- 4-Trimethylammoniobutanal <=> 4-Trimethylammoniobutanoate. 4-Trimethylammoniobutanal + NAD+ + H2O <=> 4-Trimethylammoniobutanoate + NADH + H+ (R03283, EC 1.2.1.3). Catalysed by aldehyde dehydrogenase (NAD+): FORMB_24770.
- 3'-AMP <=> Adenosine. 3'-AMP + H2O <=> Adenosine + Orthophosphate (R01562, EC 3.1.3.6). Catalysed by 5'/3'-nucleotidase: FORMB_20440.
- 3'-UMP <=> Uridine. 3'-UMP + H2O <=> Uridine + Orthophosphate (R01877, EC 3.1.3.6). Catalysed by 5'/3'-nucleotidase: FORMB_20440.
- Carbamate <=> Carbamoyl phosphate. ATP + Carbamate <=> ADP + Carbamoyl phosphate (R01395, EC 6.3.5.5). Catalysed by carbamoyl-phosphate synthase large subunit: FORMB_12940, FORMB_23900; carbamoyl-phosphate synthase small subunit: FORMB_06990.
- L-Selenocysteine <=> L-Alanine + Hydrogen selenide. L-Selenocysteine + Reduced acceptor <=> Hydrogen selenide + L-Alanine + Acceptor (R03599, EC 4.4.1.16). Catalysed by cysteine desulfurase / selenocysteine lyase: FORMB_15700.
- Glutaminyl-tRNA <=> L-Glutamine. ATP + L-Glutamine + tRNA(Gln) <=> AMP + Diphosphate + Glutaminyl-tRNA (R03652, EC 6.1.1.18). Catalysed by glutaminyl-tRNA synthetase: FORMB_12430.
- 3'-CMP <=> Cytidine. 3'-CMP + H2O <=> Cytidine + Orthophosphate (R02370, EC 3.1.3.6). Catalysed by 5'/3'-nucleotidase: FORMB_20440.
- 5-Hydroxyindoleacetaldehyde <=> 5-Hydroxyindoleacetate. 5-Hydroxyindoleacetaldehyde + NAD+ + H2O <=> 5-Hydroxyindoleacetate + H+ + NADH (R04903, EC 1.2.1.3). Catalysed by aldehyde dehydrogenase (NAD+): FORMB_24770.
- L-Selenocystathionine <=> Selenohomocysteine. L-Selenocystathionine + H2O <=> Selenohomocysteine + Ammonia + Pyruvate (R04941, EC 4.4.1.13). Catalysed by cysteine-S-conjugate beta-lyase: FORMB_01120.
- Selenohomocysteine <=> L-Selenomethionine. Selenohomocysteine + 5-Methyltetrahydropteroyltri-L-glutamate <=> L-Selenomethionine + Tetrahydropteroyltri-L-glutamate (R09365, EC 2.1.1.13). Catalysed by 5-methyltetrahydrofolate--homocysteine methyltransferase: FORMB_16040, FORMB_16050.
- L-Selenomethionine <=> Methaneselenol. L-Selenomethionine + H2O <=> Methaneselenol + Ammonia + 2-Oxobutanoate (R04770, EC 4.4.1.11). Catalysed by methionine-gamma-lyase: FORMB_01270.
- L-Selenomethionine <=> Selenomethionyl-tRNA(Met). ATP + L-Selenomethionine + tRNA(Met) <=> AMP + Diphosphate + Selenomethionyl-tRNA(Met) (R04773, EC 6.1.1.10). Catalysed by methionyl-tRNA synthetase: FORMB_19950.
- Guanosine 3'-phosphate <=> Guanosine. Guanosine 3'-phosphate + H2O <=> Guanosine + Orthophosphate (R02148, EC 3.1.3.6). Catalysed by 5'/3'-nucleotidase: FORMB_20440.
- trans-3-Chloroacrylic acid <=> trans-3-Chloroallyl aldehyde. trans-3-Chloroallyl aldehyde + H2O <=> trans-3-Chloroacrylic acid + 2 H+ (R05237, EC 1.2.1.3). Catalysed by aldehyde dehydrogenase (NAD+): FORMB_24770.
- cis-3-Chloroacrylic acid <=> cis-3-Chloroallyl aldehyde. cis-3-Chloroallyl aldehyde + H2O <=> cis-3-Chloroacrylic acid + 2 H+ (R05238, EC 1.2.1.3). Catalysed by aldehyde dehydrogenase (NAD+): FORMB_24770.
- Chloroacetic acid <=> Chloroacetaldehyde. Chloroacetaldehyde + NAD+ + H2O <=> Chloroacetic acid + NADH + H+ (R05286, EC 1.2.1.3). Catalysed by aldehyde dehydrogenase (NAD+): FORMB_24770.
- L-Allothreonine <=> Glycine. L-Allothreonine <=> Glycine + Acetaldehyde (R06171, EC 4.1.2.48). Catalysed by threonine aldolase: FORMB_23070.
- Linamarin <=> Acetone cyanohydrin. Linamarin + H2O <=> Acetone cyanohydrin + beta-D-Glucose (R10040, EC 3.2.1.21). Catalysed by beta-glucosidase: FORMB_10040.
- (S)-2-Aminobutanoate <=> 2-Oxobutanoate. (S)-2-Aminobutanoate + 2-Oxoglutarate <=> 2-Oxobutanoate + L-Glutamate (R10991, EC 2.6.1.42). Catalysed by branched-chain amino acid aminotransferase: FORMB_07690, FORMB_20780, FORMB_24420.
- Daidzin <=> Daidzein. Daidzin + H2O <=> Daidzein + beta-D-Glucose (R13051, EC 3.2.1.21). Catalysed by beta-glucosidase: FORMB_10040.
- Acyl-[acyl-carrier protein] + Malonyl-[acyl-carrier protein] <=> 3-Oxoacyl-[acyl-carrier protein] + CO2 + Acyl-carrier protein (R02768, EC 2.3.1.179). Catalysed by 3-oxoacyl-[acyl-carrier-protein] synthase II: FORMB_11810.

## Other genes on the map
- FORMB_08820: cytochrome oxidase subunit I [K00404; EC 7.1.1.9]
- FORMB_08830: cytochrome oxidase subunit II [K00405]
- FORMB_13170: hypothetical protein [K02110]
- FORMB_13200: ATP F0F1 synthase subunit alpha [K02111; EC 7.1.2.2, 7.2.2.1]
- FORMB_13810: ATP synthase subunit beta [K02112; EC 7.1.2.2, 7.2.2.1]
- FORMB_13190: ATP synthase subunit delta [K02113]
- FORMB_13800: ATP synthase subunit delta [K02114]
- FORMB_13220: ATP F0F1 synthase subunit gamma [K02115]
- FORMB_10990: cytochrome oxidase subunit III [K02276; EC 7.1.1.9]
- FORMB_11000: cytochrome oxidase subunit III [K02276; EC 7.1.1.9]
- FORMB_06820: cell division protein FtsI [K03587; EC 3.4.16.4]
- FORMB_13510: penicillin-binding protein 1A [K05366; EC 2.4.99.28, 3.4.16.4]
- FORMB_04380: penicillin-binding protein 1C [K05367; EC 2.4.99.28]
- FORMB_16160: penicillin-binding protein 2 (PBP-2) [K05515; EC 3.4.16.4]
- FORMB_19350: cytochrome Cbb3 oxidase subunit I/III [K15862; EC 7.1.1.9]

The pathway described above: Metabolic pathways - Formosa sp. Hel1_33_131
KEGG pathway for01100

## Modules complete in this genome
- Lysine biosynthesis, DAP aminotransferase pathway, aspartate => lysine (M00527)
- Valine/isoleucine biosynthesis, pyruvate => valine / 2-oxobutanoate => isoleucine (M00019)
- Tryptophan biosynthesis, chorismate => tryptophan (M00023)
- C10-C20 isoprenoid biosynthesis, bacteria (M00364)
- Histidine biosynthesis, PRPP => histidine (M00026)
- Methionine degradation (M00035)
- De novo purine biosynthesis, PRPP + glutamine => IMP (M00048)
- Adenine ribonucleotide biosynthesis, IMP => ADP,ATP (M00049)
- Guanine ribonucleotide biosynthesis, IMP => GDP,GTP (M00050)
- Pyrimidine ribonucleotide biosynthesis, UMP => UDP/UTP,CDP/CTP (M00052)
- Deoxyribonucleotide biosynthesis, ADP/GDP/CDP/UDP => dATP/dGTP/dCTP/dUTP (M00053)
- beta-Oxidation, acyl-CoA synthesis (M00086)
- CMP-KDO biosynthesis, ribulose-5P => CMP-KDO (M00063)
- Histidine degradation, histidine => N-formiminoglutamate => glutamate (M00045)
- Citrate cycle, first carbon oxidation, oxaloacetate => 2-oxoglutarate (M00010)
- Citrate cycle, second carbon oxidation, 2-oxoglutarate => oxaloacetate (M00011)
- Glycolysis, core module involving three-carbon compounds (M00002)
- Gluconeogenesis, oxaloacetate => fructose-6P (M00003)
- PRPP biosynthesis, ribose-5P => PRPP (M00005)
- Glycolysis (Embden-Meyerhof pathway), glucose => pyruvate (M00001)
- Pentose phosphate pathway, non-oxidative phase, fructose-6P => ribose-5P (M00007)
- Citrate cycle (TCA cycle, Krebs cycle) (M00009)
- Threonine biosynthesis, aspartate => homoserine => threonine (M00018)
- Coenzyme A biosynthesis, pantothenate => CoA (M00120)
- Biotin biosynthesis, pimeloyl-ACP/CoA => biotin (M00123)
- Lycopene biosynthesis, geranylgeranyl-PP => lycopene (M00097)
- Cytochrome c oxidase, prokaryotes (M00155)
- Glycine cleavage system (M00621)
- Isoleucine biosynthesis, threonine => 2-oxobutanoate => isoleucine (M00570)
- F-type ATPase, prokaryotes and chloroplasts (M00157)
- Leucine biosynthesis, 2-oxoisovalerate => 2-oxoisocaproate (M00432)
- Fatty acid biosynthesis, initiation (M00082)
- Fatty acid biosynthesis, elongation (M00083)
- CAM (Crassulacean acid metabolism), dark (M00168)
- Pyruvate oxidation, pyruvate => acetyl-CoA (M00307)
- Phosphatidylethanolamine (PE) biosynthesis, PA => PS => PE (M00093)
- dTDP-L-Rha biosynthesis, Glc-1P => dTDP-L-Rha (M00793)
- Lipoic acid biosynthesis, plants and bacteria, octanoyl-ACP => dihydrolipoyl-E2/H (M00881)
- Proline degradation, proline => glutamate (M00970)
- Proline metabolism (M00972)
- UDP-GalNAcA biosynthesis, UDP-GlcNAc => UDP-GalNAcA (M01036)
- UDP-GlcA/GalA biosynthesis, UDP-Glc => UDP-GlcA => UDP-GalA (M00999)
- UDP-ManNAcA biosynthesis, UDP-GlcNAc => UDP-ManNAcA (M01014)
- dTDP-D-Fuc4NAc biosynthesis, Glc-1P => dTDP-D-Fuc4NAc (M01025)
- GDP-Man biosynthesis, Fru-6P => GDP-Man (M01000)

## Related pathways
- Glycolysis / Gluconeogenesis; Citrate cycle (TCA cycle); Pentose phosphate pathway; Pentose and glucuronate interconversions; Fructose and mannose metabolism; Galactose metabolism; Ascorbate and aldarate metabolism; Fatty acid biosynthesis; Fatty acid degradation; Ubiquinone and other terpenoid-quinone biosynthesis; Oxidative phosphorylation; Arginine biosynthesis; Purine metabolism; Pyrimidine metabolism; Alanine, aspartate and glutamate metabolism; Glycine, serine and threonine metabolism; Monobactam biosynthesis; Cysteine and methionine metabolism; Valine, leucine and isoleucine degradation; Valine, leucine and isoleucine biosynthesis; Lysine biosynthesis; Lysine degradation; Arginine and proline metabolism; Histidine metabolism; Tyrosine metabolism; Phenylalanine metabolism; Benzoate degradation; Tryptophan metabolism; Phenylalanine, tyrosine and tryptophan biosynthesis; Novobiocin biosynthesis; beta-Alanine metabolism; Taurine and hypotaurine metabolism; Selenocompound metabolism; Cyanoamino acid metabolism; D-Amino acid metabolism; Glutathione metabolism; Starch and sucrose metabolism; Other glycan degradation; Amino sugar and nucleotide sugar metabolism; Streptomycin biosynthesis; Polyketide sugar unit biosynthesis; Acarbose and validamycin biosynthesis; Lipopolysaccharide biosynthesis; O-Antigen nucleotide sugar biosynthesis; O-Antigen repeat unit biosynthesis; Exopolysaccharide biosynthesis; Peptidoglycan biosynthesis; Teichoic acid biosynthesis; Glycerolipid metabolism; Glycerophospholipid metabolism; alpha-Linolenic acid metabolism; Sphingolipid metabolism; Pyruvate metabolism; Chloroalkane and chloroalkene degradation; Glyoxylate and dicarboxylate metabolism; Propanoate metabolism; Styrene degradation; Butanoate metabolism; C5-Branched dibasic acid metabolism; One carbon pool by folate; Methane metabolism; Carbon fixation by Calvin cycle; Other carbon fixation pathways; Thiamine metabolism; Riboflavin metabolism; Vitamin B6 metabolism; Nicotinate and nicotinamide metabolism; Pantothenate and CoA biosynthesis; Biotin metabolism; Lipoic acid metabolism; Folate biosynthesis; Porphyrin metabolism; Terpenoid backbone biosynthesis; Carotenoid biosynthesis; Pinene, camphor and geraniol degradation; Nitrogen metabolism; Sulfur metabolism; Degradation of flavonoids; Biosynthesis of various plant secondary metabolites
